Ascorbate and aldarate metabolism in Taylorella equigenitalis (strain MCE9)
Subsystem of Path2Models BMID000000142020, a genome-scale metabolic model of Taylorella equigenitalis (strain MCE9). It holds 4 reactions and 3 genes.
The model assigns no subsystems; reactions are grouped by the KEGG pathway of their KEGG reaction, so a group may be only a fragment of its pathway. Arrows are two-way because the pipeline did not curate directions.

reaction | equation | compartment | EC | gene rule | PMID
2,5-dioxopentanoate:NADP+ 5-oxidoreductase | H2O + NADP(+) + 2,5-dioxopentanoate <=> 2 H(+) + 2-oxoglutarate + NADPH | intracellular | 1.2.1.-, 1.2.1.26, 1.2.1.3 | TEQUI_0018 | -
R07671 | ascorbate + Protein N(pi)-phospho-L-histidine <=> Protein histidine + L-ascorbate-6-phosphate | intracellular | 2.7.1.69 | TEQUI_0101 | -
D-Glucuronolactone:NAD+ oxidoreductase | 3 H(+) + NADH(2-) + D-glucarate <=> D-glucurono-6,3-lactone + 2 H2O + NAD(+) | intracellular | 1.2.1.3 | TEQUI_0018 | -
UDP-glucose:NAD+ 6-oxidoreductase | H2O + UDP-D-glucose(2-) + 2 NAD(+) <=> 3 H(+) + 2 NADH(2-) + UDP-alpha-D-glucuronate(3-) | intracellular | 1.1.1.22 | MetaCyc_GHXS_942_MONOMER | -

Genes: TEQUI_0018, TEQUI_0101, MetaCyc_GHXS_942_MONOMER